Citrate cycle (TCA cycle) in Alteromonas macleodii (strain Black Sea 11)
Subsystem of Path2Models BMID000000142453, a genome-scale metabolic model of Alteromonas macleodii (strain Black Sea 11). It holds 26 reactions and 31 genes.
The model assigns no subsystems; reactions are grouped by the KEGG pathway of their KEGG reaction, so a group may be only a fragment of its pathway. Arrows are two-way because the pipeline did not curate directions.

1. oxalosuccinate carboxy-lyase (2-oxoglutarate-forming) (MNXR5404_i), EC 1.1.1.41, 1.1.1.42, 4.1.1.-
   H(+) + oxalatosuccinate(3-) <-> CO(2) + 2-oxoglutarate  (intracellular)
   Genes: AMBLS11_08360 or AMBLS11_04455

2. R00621 (MNXR59171_i), EC 1.2.4.2
   2 H(+) + 2-oxoglutarate + Thiamine diphosphate <-> CO(2) + 3-Carboxy-1-hydroxypropyl-ThPP  (intracellular)
   Genes: AMBLS11_08910 or AMBLS11_08915 or AMBLS11_13920

3. R03316 (MNXR59473_i), EC 1.2.4.2
   [Dihydrolipoyllysine-residue succinyltransferase] S-succinyldihydrolipoyllysine + Thiamine diphosphate <-> 3-Carboxy-1-hydroxypropyl-ThPP + Enzyme N6-(lipoyl)lysine  (intracellular)
   Genes: AMBLS11_08910 or AMBLS11_08915 or AMBLS11_13920

4. R03270 (MNXR59470_i), EC 1.2.4.1
   H(+) + [Dihydrolipoyllysine-residue acetyltransferase] S-acetyldihydrolipoyllysine + Thiamine diphosphate <-> 2-Hydroxyethyl-ThPP + Enzyme N6-(lipoyl)lysine  (intracellular)
   Genes: AMBLS11_13930 or AMBLS11_13920 or AMBLS11_13925

5. pyruvate:thiamin diphosphate acetaldehydetransferase (decarboxylating) (MNXR59103_i), EC 1.2.4.1, 2.2.1.6, 4.1.1.1
   H(+) + H(+) + pyruvate + Thiamine diphosphate <-> CO(2) + 2-Hydroxyethyl-ThPP  (intracellular)
   Genes: AMBLS11_13930 or AMBLS11_02260 or AMBLS11_02265 or AMBLS11_17250 or AMBLS11_13920 or AMBLS11_13925

6. ATP:oxaloacetate carboxy-lyase (transphosphorylating;phosphoenolpyruvate-forming) (MNXR4383_i), EC 4.1.1.49
   CO(2) + ADP + phosphoenolpyruvate <-> ATP + oxaloacetate  (intracellular)
   Genes: AMBLS11_18210 or AMBLS11_15960

7. acetyl-CoA:oxaloacetate C-acetyltransferase (thioester-hydrolysing) (MNXR1298_i), EC 2.3.3.1, 2.3.3.3, 4.1.3.7
   H2O + acetyl-CoA(4-) + oxaloacetate <-> H(+) + CoA + citrate  (intracellular)
   Genes: AMBLS11_08885

8. citrate hydro-lyase (cis-aconitate-forming) (MNXR443_i), EC 4.2.1.3, 4.2.1.4
   H2O + cis-aconitate(3-) <-> citrate  (intracellular)
   Genes: AMBLS11_01705 or AMBLS11_03295 or AMBLS11_03325 or AMBLS11_14570

9. acetyl-CoA:oxaloacetate C-acetyltransferase [(pro-S)-carboxymethyl-forming, ADP-phosphorylating] (MNXR389_i), EC 2.3.3.8, 4.1.3.6
   CoA + citrate + ATP <-> acetyl-CoA(4-) + oxaloacetate + ADP + phosphate  (intracellular)
   Genes: AMBLS11_08885

10. acetyl-CoA:enzyme N6-(dihydrolipoyl)lysine S-acetyltransferase (MNXR15075_i), EC 2.3.1.12
   dihydrolipoylprotein + acetyl-CoA(4-) <-> CoA + [Dihydrolipoyllysine-residue acetyltransferase] S-acetyldihydrolipoyllysine  (intracellular)
   Genes: AMBLS11_13925 or AMBLS11_13920 or AMBLS11_13930

11. pyruvate:ferredoxin 2-oxidoreductase (CoA-acetylating) (MNXR56605_i), EC 1.2.7.-, 1.2.7.1
   H(+) + CO(2) + reduced ferredoxin + acetyl-CoA(4-) <-> CoA + oxidized ferredoxin + pyruvate  (intracellular)
   Genes: AMBLS11_13920 or AMBLS11_13925 or AMBLS11_13930

12. 2-oxoglutarate:ferredoxin oxidoreductase (decarboxylating) (MNXR3972_i), EC 1.2.7.3
   2 H(+) + CO(2) + 2 reduced ferredoxin + succinyl-CoA(5-) <-> CoA + 2 oxidized ferredoxin + 2-oxoglutarate  (intracellular)
   Genes: AMBLS11_08910 or AMBLS11_08915 or AMBLS11_13920

13. Isocitrate:NAD+ oxidoreductase (decarboxylating) (MNXR31728_i), EC 1.1.1.286, 1.1.1.41
   NAD(+) + isocitrate(3-) <-> NADH(2-) + CO(2) + 2-oxoglutarate  (intracellular)
   Genes: AMBLS11_04455 or AMBLS11_08360

14. GTP:oxaloacetate carboxy-lyase (adding GTP;phosphoenolpyruvate-forming) (MNXR55831_i), EC 4.1.1.32
   H(+) + oxaloacetate + GTP <-> CO(2) + GDP(2-) + phosphoenolpyruvate  (intracellular)
   Genes: AMBLS11_15960 or AMBLS11_18210

15. ITP:oxaloacetate carboxy-lyase (adding ITP; phosphoenolpyruvate-forming) (MNXR57656_i), EC 4.1.1.32, 4.1.1.49
   H(+) + CO(2) + phosphoenolpyruvate + IDP <-> ITP(3-) + oxaloacetate  (intracellular)
   Genes: AMBLS11_15960 or AMBLS11_18210

16. Succinate:CoA ligase (IDP-forming) (MNXR59181_i), EC 6.2.1.4
   H(+) + phosphate + IDP + succinyl-CoA(5-) <-> CoA + succinate(2-) + ITP(3-)  (intracellular)
   Genes: AMBLS11_08920 or AMBLS11_08925

17. Succinate:CoA ligase (ADP-forming) (MNXR4958_i), EC 6.2.1.4, 6.2.1.5
   ADP + phosphate + succinyl-CoA(5-) <-> CoA + succinate(2-) + ATP  (intracellular)
   Genes: AMBLS11_08920 or AMBLS11_08925

18. Succinate:CoA ligase (GDP-forming) (MNXR55927_i), EC 6.2.1.4
   H(+) + CoA + succinate(2-) + GTP <-> GDP(2-) + phosphate + succinyl-CoA(5-)  (intracellular)
   Genes: AMBLS11_08920 or AMBLS11_08925

19. succinyl-CoA:enzyme N6-(dihydrolipoyl)lysine S-succinyltransferase (MNXR15076_i), EC 2.3.1.61
   dihydrolipoylprotein + succinyl-CoA(5-) <-> CoA + [Dihydrolipoyllysine-residue succinyltransferase] S-succinyldihydrolipoyllysine  (intracellular)
   Genes: AMBLS11_08915 or AMBLS11_08910 or AMBLS11_13920

20. Succinate:ubiquinone oxidoreductase (MNXR35686_i), EC 1.3.5.1
   succinate(2-) + Ubiquinone <-> Ubiquinol + fumarate(2-)  (intracellular)
   Genes: AMBLS11_08890 or AMBLS11_08895 or AMBLS11_08900 or AMBLS11_08905

21. (S)-malate hydro-lyase (fumarate-forming) (MNXR2338_i), EC 4.2.1.2
   H2O + fumarate(2-) <-> (S)-malate  (intracellular)
   Genes: AMBLS11_14770

22. (S)-malate:NAD+ oxidoreductase (MNXR3464_i), EC 1.1.1.299, 1.1.1.37, 1.1.1.38
   H(+) + NADH(2-) + oxaloacetate <-> NAD(+) + (S)-malate  (intracellular)
   Genes: AMBLS11_15970

23. enzyme N6-(dihydrolipoyl)lysine:NAD+ oxidoreductase (MNXR60456_i), EC 1.8.1.4
   H(+) + NADH(2-) + Enzyme N6-(lipoyl)lysine <-> dihydrolipoylprotein + NAD(+)  (intracellular)
   Genes: AMBLS11_13920 or AMBLS11_08910 or AMBLS11_08915 or AMBLS11_09275 or AMBLS11_09280 or AMBLS11_09285 or AMBLS11_13925 or AMBLS11_13930

24. Pyruvate:carbon-dioxide ligase (ADP-forming) (MNXR4112_i), EC 6.4.1.1
   pyruvate + ATP + bicarbonate <-> H(+) + oxaloacetate + ADP + phosphate  (intracellular)
   Genes: AMBLS11_05185 or AMBLS11_05190 or AMBLS11_05195

25. Isocitrate:NADP+ oxidoreductase (MNXR35657_i), EC 1.1.1.42
   H(+) + oxalatosuccinate(3-) + NADPH <-> NADP(+) + isocitrate(3-)  (intracellular)
   Genes: AMBLS11_08360 or AMBLS11_04455

26. isocitrate hydro-lyase (cis-aconitate-forming) (MNXR30609_i), EC 4.2.1.3
   H2O + cis-aconitate(3-) <-> isocitrate(3-)  (intracellular)
   Genes: AMBLS11_01705 or AMBLS11_03295 or AMBLS11_03325 or AMBLS11_14570